AGORA2 Shigella flexneri CCH060: Drug metabolism
Organism: Shigella flexneri CCH060
181 reactions and 3 genes.

- 1-hydroxy S-ibuprofen-glucuronide + H2O → 1-hydroxy S-ibuprofen + D-glucuronate + H+ in the cytosol. 1-hydroxy S-ibuprofen beta-glucuronidase, encoded by 754091.3.1964_56.peg.
- 1-OH-midazolam-glucuronide + H2O → 1-OH-midazolam + D-glucuronate in the cytosol. 1-OH-midazolam-glucuronide beta-glucuronidase, encoded by 754091.3.1964_56.peg.
- 2-hydroxy-atorvastatin-acyl-glucuronide + H2O → 2-hydroxy-atorvastatin-acid / ortho-hydroxy-atorvastatin acid + D-glucuronate + H+ in the cytosol. 2-hydroxy-atorvastatin-acyl-glucuronide beta-glucuronidase, encoded by 754091.3.1964_56.peg.
- 2-hydroxy-atorvastatin-lactone-glucuronide + H2O → 2-hydroxy-atorvastatin-lactone / ortho-hydroxy-atorvastatin lactone + D-glucuronate in the cytosol. 2-hydroxy-atorvastatin-lactone-glucuronide beta-glucuronidase, encoded by 754091.3.1964_56.peg.
- 2-hydroxy S-ibuprofen-glucuronide + H2O → 2-hydroxy-S-ibuprofen + D-glucuronate + H+ in the cytosol. 2-hydroxy-S-ibuprofen beta-glucuronidase, encoded by 754091.3.1964_56.peg.
- 2-Hydroxy Carbamazepine Glucuronide + H2O → 2-Hydroxycarbamazepine + D-glucuronate in the cytosol. 2-Hydroxy Carbamazepine Glucuronide beta-glucuronidase, encoded by 754091.3.1964_56.peg.
- 2-Hydroxymetronidazole Glucuronide + H2O → 2-Hydroxymetronidazole + D-glucuronate in the cytosol. 2-Hydroxymetronidazole Glucuronide beta-glucuronidase, encoded by 754091.3.1964_56.peg.
- 3-hydroxy S-ibuprofen-glucuronide + H2O → 3-hydroxy S-ibuprofen + D-glucuronate + H+ in the cytosol. 3-hydroxy S-ibuprofen beta-glucuronidase, encoded by 754091.3.1964_56.peg.
- 3-Hydroxy Carbamazepine Glucuronide + H2O → 3-Hydroxycarbamazepine + D-glucuronate in the cytosol. 3-Hydroxy Carbamazepine Glucuronide beta-glucuronidase, encoded by 754091.3.1964_56.peg.
- 3-Hydroxydesloratadine Glucuronide + H2O → 3-Hydroxydesloratadine + D-glucuronate in the cytosol. 3-Hydroxydesloratadine Glucuronide beta-glucuronidase, encoded by 754091.3.1964_56.peg.
- 3-Hydroxy N-Desethylamiodarone Glucuronide (3-Hydroxy_MDEA_Glc) (M15) + H2O → 3-Hydroxy N-Desethylamiodarone (3-Hydroxy_MDEA) (M8) + D-glucuronate in the cytosol. 3-Hydroxy N-Desethylamiodarone Glucuronide (3-Hydroxy_MDEA_Glc) (M15) beta-glucuronidase, encoded by 754091.3.1964_56.peg.
- 3-Hydroxymorphinan O-Glucuronide + H2O → 3-Hydroxymorphinan + D-glucuronate in the cytosol. 3-Hydroxymorphinan O-Glucuronide beta-glucuronidase, encoded by 754091.3.1964_56.peg.
- 4-Dehydroxytempol 1-O-Glucuronide + H2O → 4-Dehydroxytempol + D-glucuronate + H+ in the cytosol. 4-Dehydroxytempol 1-O-Glucuronide beta-glucuronidase, encoded by 754091.3.1964_56.peg.
- 4-OH-midazolam-glucuronide + H2O → 4-OH-midazolam + D-glucuronate in the cytosol. 4-OH-midazolam-glucuronide beta-glucuronidase, encoded by 754091.3.1964_56.peg.
- 4-Hydroxydiclofenac Glucuronide + H2O → 4-Hydroxydiclofenac + D-glucuronate + H+ in the cytosol. 4-Hydroxydiclofenac Glucuronide beta-glucuronidase, encoded by 754091.3.1964_56.peg.
- 4-Hydroxybenzyl Ketoprofen Glucuronide + H2O → 4-Hydroxybenzyl Ketoprofen + D-glucuronate + H+ in the cytosol. 4-Hydroxybenzyl Ketoprofen Glucuronide beta-glucuronidase, encoded by 754091.3.1964_56.peg.
- 4-Hydroxy Levamisole Glucuronide + H2O → 4-Hydroxy Levamisole (M1) + D-glucuronate in the cytosol. 4-Hydroxy Levamisole Glucuronide beta-glucuronidase, encoded by 754091.3.1964_56.peg.
- 4-Hydroxymethamphetamine Glucuronide + H2O → 4-Hydroxymethamphetamine + D-glucuronate + H+ in the cytosol. 4-Hydroxymethamphetamine Glucuronide beta-glucuronidase, encoded by 754091.3.1964_56.peg.
- 4-Hydroxypropranolol Glucuronide + H2O → 4-Hydroxypropanolol + D-glucuronate in the cytosol. 4-Hydroxypropranolol Glucuronide beta-glucuronidase, encoded by 754091.3.1964_56.peg.
- 4-Hydroxy Triazolam Glucuronide + H2O → 4-Hydroxytriazolam + D-glucuronate in the cytosol. 4-Hydroxy Triazolam Glucuronide beta-glucuronidase, encoded by 754091.3.1964_56.peg.
- 4-Hydroxyvoriconazole Glucuronide + H2O → 4-Hydroxyvoriconazole + D-glucuronate + H+ in the cytosol. 4-Hydroxyvoriconazole Glucuronide beta-glucuronidase, encoded by 754091.3.1964_56.peg.
- 5,6-Dihydro-5-fluorouracil + NADP+ ⇌ 5-Fluorouracil + H+ + NADPH in the cytosol. Dihydrouracil Dehydrogenase (NADP) (5,6-dihydro-fluorouracil), encoded by 754091.3.1107_36.peg or 754091.3.2644_36.peg.
- 5-hydroxy-fluvastatin-glucuronide + H2O → 5-hydroxy-fluvastatin + D-glucuronate in the cytosol. 5-hydroxy-fluvastatin-glucuronide beta-glucuronidase, encoded by 754091.3.1964_56.peg.
- 5-Hydroxy-Sulfapyridine-O-Glucuronide + H2O → 5-Hydroxy-Sulfapyridine + D-glucuronate + H+ in the cytosol. 5-Hydroxy-Sulfapyridine-O-Glucuronide beta-glucuronidase, encoded by 754091.3.1964_56.peg.
- 6-beta-OH-gliclazide-glucuronide + H2O → 6-beta-OH-gliclazide + D-glucuronate in the cytosol. 6-beta-OH-gliclazide-glucuronide beta-glucuronidase, encoded by 754091.3.1964_56.peg.
- 6-hydroxy-fluvastatin-glucuronide + H2O → 6-hydroxy-fluvastatin + D-glucuronate in the cytosol. 6-hydroxy-fluvastatin-glucuronide beta-glucuronidase, encoded by 754091.3.1964_56.peg.
- 7-beta-OH-gliclazide-glucuronide + H2O → 7-beta-OH-gliclazide + D-glucuronate in the cytosol. 7-beta-OH-gliclazide beta-glucuronidase, encoded by 754091.3.1964_56.peg.
- 7-hydroxy-Efavirenz Glucuronide + H2O → 7-hydroxy-Efavirenz + D-glucuronate + H+ in the cytosol. 7-hydroxy-Efavirenz Glucuronide beta-glucuronidase, encoded by 754091.3.1964_56.peg.
- 8,14-Dihydroxyefavirenz Glucuronide + H2O → 8,14-Dihydroxyefavirenz + D-glucuronate + H+ in the cytosol. 8 14-Dihydroxyefavirenz Glucuronide beta-glucuronidase, encoded by 754091.3.1964_56.peg.
- 8-hydroxy-Efavirenz Glucuronide + H2O → 8-hydroxy-Efavirenz + D-glucuronate + H+ in the cytosol. 8-hydroxy-Efavirenz Glucuronide beta-glucuronidase, encoded by 754091.3.1964_56.peg.
- Acetaminophen glucuronide + H2O → acetaminophen/ paracetamol + D-glucuronate in the cytosol. Acetaminophen glucuronide beta-glucuronidase, encoded by 754091.3.1964_56.peg.
- Acetaminophen Glucuronide + H2O → acetaminophen/ paracetamol + D-glucuronate in the cytosol. Acetaminophen Glucuronide beta-glucuronidase, encoded by 754091.3.1964_56.peg.
- Acetyl 4-Aminobenzoylglycine Glucuronide + H2O → Acetyl 4-Aminobenzoylglycine + D-glucuronate in the cytosol. Acetyl 4-Aminobenzoylglycine Glucuronide beta-glucuronidase, encoded by 754091.3.1964_56.peg.
- O2 [periplasm] + R788 (Fostamatinib) [periplasm] → CO2 [periplasm] + H+ [cytosol] + phosphate [cytosol] + R406 [periplasm]. Glycerone Phosphate Phosphohydrolase (Fostamatinib), periplasmatic, no gene assigned.
- 4-Hydroxyalprazolam Glucuronide + H2O → 4-Hydroxyalprazolam + D-glucuronate in the cytosol. 4-Hydroxyalprazolam Glucuronide beta-glucuronidase, encoded by 754091.3.1964_56.peg.
- Alpha-Hydroxyalprazolam Glucuronide + H2O → Alpha-Hydroxyalprazolam + D-glucuronate in the cytosol. Alpha-Hydroxyalprazolam Glucuronide beta-glucuronidase, encoded by 754091.3.1964_56.peg.
- Desmethylalfentanil Glucuronide (AM14 Glucuronide) + H2O → Desmethylalfentanil (AM14) + D-glucuronate + H+ in the cytosol. Desmethylalfentanil Glucuronide (AM14 Glucuronide) beta-glucuronidase, encoded by 754091.3.1964_56.peg.
- AM1c-glucuronide (cyclosporine) + H2O → AM1c (cyclosporine) + D-glucuronate in the cytosol. AM1c-glucuronide (cyclosporine) beta-glucuronidase, encoded by 754091.3.1964_56.peg.
- N-(4-Hydroxyphenyl)Propanamide Glucuronide (AM5 Glucuronide) + H2O → N-(4-Hydroxyphenyl)Propanamide (AM5) + D-glucuronate + H+ in the cytosol. N-(4-Hydroxyphenyl)Propanamide Glucuronide (AM5 Glucuronide) beta-glucuronidase, encoded by 754091.3.1964_56.peg.
- Desmethylnoralfentanil Glucuronide (AM6 Glucuronide) + H2O → Desmethylnoralfentanil (AM6) + D-glucuronate + H+ in the cytosol. Desmethylnoralfentanil Glucuronide (AM6 Glucuronide) beta-glucuronidase, encoded by 754091.3.1964_56.peg.
- Carboxylamiodarone Glucuronide (M19) + H2O → Carboxylamiodarone (M12) + D-glucuronate + H+ in the cytosol. Carboxylamiodarone Glucuronide (M19) beta-glucuronidase, encoded by 754091.3.1964_56.peg.
- Amiodarone Glucuronide (M16) + H2O → Amiodarone + D-glucuronate + H+ in the cytosol. Amiodarone Glucuronide (M16) beta-glucuronidase, encoded by 754091.3.1964_56.peg.
- Amantadine M6 Glucuronide + H2O → Oxidation Product Of M3 M6 + D-glucuronate in the cytosol. Amantadine M6 Glucuronide beta-glucuronidase, encoded by 754091.3.1964_56.peg.
- 4-Aminobenzoylglycine Glucuronide + H2O → 4-Aminobenzoylglycine + D-glucuronate in the cytosol. 4-Aminobenzoylglycine Glucuronide beta-glucuronidase, encoded by 754091.3.1964_56.peg.
- atorvastatin-acyl-glucuronide / G2 → atorvastatin-lactone + D-glucuronate in the cytosol. atorvastatin-acyl-glucuronide / G2 beta-glucuronidase, encoded by 754091.3.1964_56.peg.
- atorvastatin-ether-glucuronide -G1 + 2 H2O → atorvastatin-acid + 2 D-glucuronate in the cytosol. atorvastatin-ether-glucuronide -G1 beta-glucuronidase, encoded by 754091.3.1964_56.peg.
- atorvastatin-lactone-ether-glucuronide / G3 + H2O → atorvastatin-lactone + D-glucuronate in the cytosol. atorvastatin-lactone-ether-glucuronide / G3 beta-glucuronidase, encoded by 754091.3.1964_56.peg.
- Bis-(P-Hydroxy-Phenyl)-Pyridyl-2-Methane Glucuronide + H2O → (Bis-(P-Hydroxyphenyl)-Pyridyl-2-Methane + D-glucuronate + H+ in the cytosol. Bis-(P-Hydroxy-Phenyl)-Pyridyl-2-Methane Glucuronide beta-glucuronidase, encoded by 754091.3.1964_56.peg.
- BILR M10 + H2O → BILR 355 + D-glucuronate + H+ in the cytosol. BILR M10 beta-glucuronidase, encoded by 754091.3.1964_56.peg.
- BILR M12 + H2O → BILR M7 + D-glucuronate + H+ in the cytosol. BILR M12 beta-glucuronidase, encoded by 754091.3.1964_56.peg.
- BILR M15 + H2O → BILR M14 + D-glucuronate + H+ in the cytosol. BILR M15 beta-glucuronidase, encoded by 754091.3.1964_56.peg.
- BILR M16 + H2O → BILR 355 + D-glucuronate + H+ in the cytosol. BILR M16 beta-glucuronidase, encoded by 754091.3.1964_56.peg.
- Bosentan Glucuronide + H2O → Bosentan + D-glucuronate + H+ in the cytosol. Bosentan Glucuronide beta-glucuronidase, encoded by 754091.3.1964_56.peg.
- Benzoic Acid Glucuronide + H2O → benzoate + D-glucuronate + H+ in the cytosol. Benzoic Acid Glucuronide beta-glucuronidase, encoded by 754091.3.1964_56.peg.
- Chloramphenicol [periplasm] + H+ [cytosol] + NADPH [cytosol] ⇌ H2O [cytosol] + NADP+ [cytosol] + Nitrosochloramphenicol [periplasm]. Chloramphenicol Microbiota nitroreduction, periplasmatic, no gene assigned.
- S-carboxy ibuprofen glucuronide + H2O → S-carboxy ibuprofen + D-glucuronate + H+ in the cytosol. S-carboxy ibuprofen beta-glucuronidase, encoded by 754091.3.1964_56.peg.
- Carbamazepine Glucuronide + H2O → Carbamazepine + D-glucuronate in the cytosol. Carbamazepine Glucuronide beta-glucuronidase, encoded by 754091.3.1964_56.peg.
- 4 H+ [cytosol] + 0.5 O2 [cytosol] + Ubiquinol-8 [cytosol] → H2O [cytosol] + 4 H+ [periplasm] + Ubiquinone-8 [cytosol]. Cytochrome Cbb3 oxidase (Ubiquinol), periplasmatic, no gene assigned.
- CD6168 Glucuronide + H2O → CD6168 + D-glucuronate + 2 H+ in the cytosol. CD6168 Glucuronide beta-glucuronidase, encoded by 754091.3.1964_56.peg.
- Chloramphenicol 3-Glucuronide + H2O → Chloramphenicol + D-glucuronate in the cytosol. Chloramphenicol 3-Glucuronide beta-glucuronidase, encoded by 754091.3.1964_56.peg.
- Carboxycelecoxib Glucuronide + H2O → Carboxycelecoxib + D-glucuronate + H+ in the cytosol. Carboxycelecoxib Glucuronide beta-glucuronidase, encoded by 754091.3.1964_56.peg.
- Celecoxib Glucuronide + H2O → Celecoxib + D-glucuronate in the cytosol. Celecoxib Glucuronide beta-glucuronidase, encoded by 754091.3.1964_56.peg.
- Clopidogrel Acyl-Beta-D-Glucuronide + H2O → Clopidogrel Carboxylic Acid + D-glucuronate in the cytosol. Clopidogrel Acyl-Beta-D-Glucuronide beta-glucuronidase, encoded by 754091.3.1964_56.peg.
- cerivastatin-M1-glucuronide + H2O → cerivastatin-M1 + D-glucuronate in the cytosol. cerivastatin-M1-glucuronide beta-glucuronidase, encoded by 754091.3.1964_56.peg.
- cerivastatin-M23-glucuronide + H2O → cerivastatin-M23 + D-glucuronate in the cytosol. cerivastatin-M23-glucuronide beta-glucuronidase, encoded by 754091.3.1964_56.peg.
- Clonazepam [periplasm] + 3 H+ [cytosol] + 3 NADPH [cytosol] ⇌ 7-Aminoclonazepam [periplasm] + 2 H2O [cytosol] + 3 NADP+ [cytosol]. Clonazepam Microbiota nitroreduction, periplasmatic, no gene assigned.
- Deaminated Amiodarone Glucuronide (M14) + H2O → Deaminated Amiodarone (M5) + D-glucuronate in the cytosol. Deaminated Amiodarone Glucuronide (M14) beta-glucuronidase, encoded by 754091.3.1964_56.peg.
- Diclofenac Acyl Glucuronide + H2O → Diclofenac + D-glucuronate + H+ in the cytosol. Diclofenac Acyl Glucuronide beta-glucuronidase, encoded by 754091.3.1964_56.peg.
- Di-N-Desethylamiodarone Glucuronide Conjugate (DDEA_Glc) + H2O → Di-N-Desethylamiodarone (DDEA) + D-glucuronate in the cytosol. Di-N-Desethylamiodarone Glucuronide Conjugate (DDEA_Glc) beta-glucuronidase, encoded by 754091.3.1964_56.peg.
- Desmethylastemozole Glucuronide + H2O → Desmethylastemizole + D-glucuronate in the cytosol. Desmethylastemozole Glucuronide beta-glucuronidase, encoded by 754091.3.1964_56.peg.
- Digoxin 16-Glucuronide + H2O → Digoxin + D-glucuronate + H+ in the cytosol. Digoxin 16-Glucuronide beta-glucuronidase, encoded by 754091.3.1964_56.peg.
- Deleobuvir Glucuronide + H2O → Deleobuvir + D-glucuronate + 2 H+ in the cytosol. Deleobuvir Glucuronide beta-glucuronidase, encoded by 754091.3.1964_56.peg.
- Donepezil Metabolite M11 + H2O → 6-O-Desmethyldonepezil + D-glucuronate in the cytosol. Donepezil Metabolite M11 beta-glucuronidase, encoded by 754091.3.1964_56.peg.
- Donepezil Metabolite M12 + H2O → 5-O-Desmethyl Donepezil + D-glucuronate in the cytosol. Donepezil Metabolite M12 beta-glucuronidase, encoded by 754091.3.1964_56.peg.
- Donepezil Metabolite M13 + H2O → Donepezil Metabolite M9 + D-glucuronate in the cytosol. Donepezil Metabolite M13 beta-glucuronidase, encoded by 754091.3.1964_56.peg.
- Donepezil Metabolite M14 + H2O → Donepezil Metabolite M9 + D-glucuronate in the cytosol. Donepezil Metabolite M14 beta-glucuronidase, encoded by 754091.3.1964_56.peg.
- Etravarine Dihydroxylated Glucuronide + H2O → Etravarine Dihydroxylated (M4, M5, M6) + D-glucuronate + H+ in the cytosol. Etravarine Dihydroxylated Glucuronide beta-glucuronidase, encoded by 754091.3.1964_56.peg.
- Dihydroxyvoriconazole Glucuronide + H2O → Dihydroxyvoriconazole + D-glucuronate + H+ in the cytosol. Dihydroxyvoriconazole Glucuronide beta-glucuronidase, encoded by 754091.3.1964_56.peg.
- Dextrorphan O-Glucuronide + H2O → Dextrorphan + D-glucuronate + H+ in the cytosol. Dextrorphan O-Glucuronide beta-glucuronidase, encoded by 754091.3.1964_56.peg.
- Efavirenz Glucuronide + H2O → Efavirenz + D-glucuronate + H+ in the cytosol. Efavirenz Glucuronide beta-glucuronidase, encoded by 754091.3.1964_56.peg.
- Eltrombopag Glucuronide (M2) + H2O → Eltrombopag + D-glucuronate + H+ in the cytosol. Eltrombopag Glucuronide (M2) beta-glucuronidase, encoded by 754091.3.1964_56.peg.
- Eltrombopag M4 (Glucuronide Conjugate) + H2O → D-glucuronate + H+ + Sb_Y (Intermediate Of M4) in the cytosol. Eltrombopag M4 (Glucuronide Conjugate) beta-glucuronidase, encoded by 754091.3.1964_56.peg.
- 17beta-estradiol 3-glucosiduronic acid + H2O → Estradiol c + D-glucuronate + H+ in the cytosol. Estradiol-17-glucuronide beta-glucuronidase, encoded by 754091.3.1964_56.peg.
- 16-Glucuronide-estriol + H2O → Estriol c + D-glucuronate + H+ in the cytosol. Estriol-16-glucuronide beta-glucuronidase, encoded by 754091.3.1964_56.peg.
- estrone 3-glucosiduronic acid + H2O → Estrone cytosol + D-glucuronate + H+ in the cytosol. Estrone-3-glucuronide beta-glucuronidase, encoded by 754091.3.1964_56.peg.
- Ezetimibe Glucuronide + H2O → Ezetimibe + D-glucuronate in the cytosol. Ezetimibe Glucuronide beta-glucuronidase, encoded by 754091.3.1964_56.peg.
- fluvstatin-glucuronide + H2O → fluvastatin + D-glucuronate in the cytosol. fluvstatin-glucuronide beta-glucuronidase, encoded by 754091.3.1964_56.peg.
- des-isopropyl-dihydro-fluvastatin-tetranor-glucuronide + H2O → des-isopropyl-dihydro-fluvastatin-tetranor + D-glucuronate in the cytosol. des-isopropyl-dihydro-fluvastatin-tetranor-glucuronide beta-glucuronidase, encoded by 754091.3.1964_56.peg.
- Galantamine Glucuronide + H2O → D-glucuronate + Galantamine in the cytosol. Galantamine Glucuronide beta-glucuronidase, encoded by 754091.3.1964_56.peg.
- Gemfibrozil 1-O-Beta-Glucuronide + H2O → D-glucuronate + Gemfibrozil + H+ in the cytosol. Gemfibrozil 1-O-Beta-Glucuronide beta-glucuronidase, encoded by 754091.3.1964_56.peg.
- M3 Glucuronide + H2O → D-glucuronate + Gemfibrozil M3 (Benzoic Acid Metabolite) + H+ in the cytosol. M3 Glucuronide beta-glucuronidase, encoded by 754091.3.1964_56.peg.
- M2 Glucuronide + H2O → D-glucuronate + Gemfibrozil M2 (Benzyl Alcohol Metabolite) + H+ in the cytosol. M2 Glucuronide beta-glucuronidase, encoded by 754091.3.1964_56.peg.
- M1 Glucuronide + H2O → D-glucuronate + Gemfibrozil M1 (4-Ring Hydroxylated Metabolite) + H+ in the cytosol. M1 Glucuronide beta-glucuronidase, encoded by 754091.3.1964_56.peg.
- glucuronide-thiomethyl-acetaminophen conjugate + H2O → D-glucuronate + thiomethyl-conjugate-acetaminophen in the cytosol. glucuronide-thiomethyl-acetaminophen conjugate beta-glucuronidase, encoded by 754091.3.1964_56.peg.
- ATP [cytosol] + H2O [cytosol] + potassium [periplasm] → ADP [cytosol] + H+ [periplasm] + potassium [cytosol] + phosphate [cytosol]. H+/K+ Gastric/Non-Gastric P-ATPase And ABC ATPase, periplasmatic (EC 3.6.3.10, 3.6.3.12), no gene assigned.
- H2O + Hesperetin 3,7-Diglucuronide → D-glucuronate + Hesperetin 7-O-Glucuronide (Aglycone Of Hesperidin) in the cytosol. Hesperetin 3 7-Diglucuronide beta-glucuronidase, encoded by 754091.3.1964_56.peg.
- H2O + Hesperetin 7-O-Glucuronide (Aglycone Of Hesperidin) → D-glucuronate + Hesperetin in the cytosol. Hesperetin 7-O-Glucuronide (Aglycone Of Hesperidin) beta-glucuronidase, encoded by 754091.3.1964_56.peg.
- H2O + Hesperetin 3,7-Diglucuronide → D-glucuronate + Hesperetin 3-O-Glucuronide (Aglycone Of Hesperidin) in the cytosol. Hesperetin 3 7-Diglucuronide beta-glucuronidase, encoded by 754091.3.1964_56.peg.
- H2O + Hesperetin 3-O-Glucuronide (Aglycone Of Hesperidin) → D-glucuronate + Hesperetin in the cytosol. Hesperetin 3-O-Glucuronide (Aglycone Of Hesperidin) beta-glucuronidase, encoded by 754091.3.1964_56.peg.
- H2O + Hesperetin 3-O-Glucuronide 7-Sulfate → D-glucuronate + H+ + Hesperetin 7-O-Sulfate in the cytosol. Hesperetin 3-O-Glucuronide 7-Sulfate beta-glucuronidase, encoded by 754091.3.1964_56.peg.
- H2O + Hesperetin 7-O-Glucuronide 3-Sulfate → D-glucuronate + H+ + Hesperetin 3-O-Sulfate in the cytosol. Hesperetin 7-O-Glucuronide 3-Sulfate beta-glucuronidase, encoded by 754091.3.1964_56.peg.
- H2O + ibuprofen acyl glucuronide → D-glucuronate + H+ + ibuprofen-S in the cytosol. ibuprofen acyl glucuronide beta-glucuronidase, encoded by 754091.3.1964_56.peg.
- H2O + Indomethacin Glucuronide → D-glucuronate + H+ + Indomethacin in the cytosol. Indomethacin Glucuronide beta-glucuronidase, encoded by 754091.3.1964_56.peg.
- H2O + Indanyl Glucuronide M1 → D-glucuronate + H+ + Indinavir in the cytosol. Indanyl Glucuronide M1 beta-glucuronidase, encoded by 754091.3.1964_56.peg.
- H2O + Isosorbide 5-Mononitrate 2-Beta-D-Glucuronide → D-glucuronate + Isosorbide 5-Mononitrate in the cytosol. Isosorbide 5-Mononitrate 2-Beta-D-Glucuronide beta-glucuronidase, encoded by 754091.3.1964_56.peg.
- H2O + Ketoprofen Glucuronide → D-glucuronate + H+ + Ketoprofen (2-(3-Benzoylphenyl)Propionic Acid) in the cytosol. Ketoprofen Glucuronide beta-glucuronidase, encoded by 754091.3.1964_56.peg.
- H2O + Losartan-N1-glucuronide → D-glucuronate + H+ + Losartan in the cytosol. Losartan-N1-glucuronide beta-glucuronidase, encoded by 754091.3.1964_56.peg.
- H2O + Losartan-M4 (glucuronide derivative) → D-glucuronate + H+ + Losartan-E3174/ losartan-M6 in the cytosol. Losartan-M4 (glucuronide derivative) beta-glucuronidase, encoded by 754091.3.1964_56.peg.
- H2O + Losartan-N2-glucuronide / Losartan-M7 → D-glucuronate + H+ + Losartan in the cytosol. Losartan-N2-glucuronide / Losartan-M7 beta-glucuronidase, encoded by 754091.3.1964_56.peg.
- H2O + Midazolam-Glucuronide → D-glucuronate + H+ + Midazolam in the cytosol. Midazolam-glucuronide beta-glucuronidase, encoded by 754091.3.1964_56.peg.
- H2O + Midazolam Glucuronide → D-glucuronate + Midazolam in the cytosol. Midazolam Glucuronide beta-glucuronidase, encoded by 754091.3.1964_56.peg.
- H2O + Misonidazole Glucuronide → D-glucuronate + Misonidazole in the cytosol. Misonidazole Glucuronide beta-glucuronidase, encoded by 754091.3.1964_56.peg.
- H2O + Morphine 3-Glucuronide → D-glucuronate + H+ + Morphine in the cytosol. Morphine 3-Glucuronide beta-glucuronidase, encoded by 754091.3.1964_56.peg.
- H2O + Morphine 6-Glucuronide → D-glucuronate + H+ + Morphine in the cytosol. Morphine 6-Glucuronide beta-glucuronidase, encoded by 754091.3.1964_56.peg.
- H2O + Metronidazole Beta-D-Glucuronide → D-glucuronate + Metronidazole in the cytosol. Metronidazole Beta-D-Glucuronide beta-glucuronidase, encoded by 754091.3.1964_56.peg.
- H2O + Nisoldipine (M5) Glucuronide → D-glucuronate + H+ + Nisoldipine (M5) in the cytosol. Nisoldipine (M5) Glucuronide beta-glucuronidase, encoded by 754091.3.1964_56.peg.
- H2O + H+ + Norverapamil Glucuronide → D-glucuronate + Norverapamil in the cytosol. Norverapamil Glucuronide beta-glucuronidase, encoded by 754091.3.1964_56.peg.
- Norverapamil [cytosol] → Norverapamil [periplasm]. beta-glucuronidase reaction product export Norverapamil, periplasmatic, no gene assigned.
- 3 H+ [periplasm] + 3 NADPH [cytosol] + Nitrazepam, Benzalin, Neozepam [periplasm] ⇌ 7-Amino Nitrozepam [periplasm] + 2 H2O [periplasm] + 3 NADP+ [cytosol]. Nitrazepam Microbiota nitroreduction, periplasmatic, no gene assigned.
- N-Hydroxylated Phenacetin Glucuronide + H2O → N-Hydroxylated Phenacetin + D-glucuronate in the cytosol. N-Hydroxylated Phenacetin Glucuronide beta-glucuronidase, encoded by 754091.3.1964_56.peg.
- H2O + O-Desmethylepigalantamine Glucuronide → D-glucuronate + O-Desmethylepigalantamine in the cytosol. O-Desmethylepigalantamine Glucuronide beta-glucuronidase, encoded by 754091.3.1964_56.peg.
- H2O + O-Desmethylgalantamine Glucuronide → D-glucuronate + O-Desmethylgalantamine in the cytosol. O-Desmethylgalantamine Glucuronide beta-glucuronidase, encoded by 754091.3.1964_56.peg.
- H2O + Etravarine Monohydroxylated Glucuronide (M7) → D-glucuronate + H+ + Etravarine Monohydroxylated (M1, M2, M3) in the cytosol. Etravarine Monohydroxylated Glucuronide (M7) beta-glucuronidase, encoded by 754091.3.1964_56.peg.
- H2O + Phenobarbital O-Glucuronide → D-glucuronate + P-Hydroxyphenobarbital in the cytosol. Phenobarbital O-Glucuronide beta-glucuronidase, encoded by 754091.3.1964_56.peg.
- H2O + 3-(3-Hydroxyphenyl)Propionate Glucuronide → D-glucuronate + p-hydroxyphenylpropionic acid in the cytosol. 3-(3-Hydroxyphenyl)Propionate Glucuronide beta-glucuronidase, encoded by 754091.3.1964_56.peg.
- H2O + Phenacetin Glucuronide → N-Hydroxylated Phenacetin + D-glucuronate in the cytosol. Phenacetin Glucuronide beta-glucuronidase, encoded by 754091.3.1964_56.peg.
- H2O + Probenecid Acyl Beta-D-Glucuronide → D-glucuronate + H+ + Probenecid in the cytosol. Probenecid Acyl Beta-D-Glucuronide beta-glucuronidase, encoded by 754091.3.1964_56.peg.
- H2O + Prontosil Glucuronide → D-glucuronate + Prontosil in the cytosol. Prontosil Glucuronide beta-glucuronidase, encoded by 754091.3.1964_56.peg.
- H2O + Propranolol Glucuronide → D-glucuronate + Propranolol in the cytosol. Propranolol Glucuronide beta-glucuronidase, encoded by 754091.3.1964_56.peg.
- H2O + Paroxetine Mii Glucuronide → D-glucuronate + H+ + Paroxetine Mii in the cytosol. Paroxetine Mii Glucuronide beta-glucuronidase, encoded by 754091.3.1964_56.peg.
- H2O + Paroxetine Mi Glucuronide → D-glucuronate + H+ + Paroxetine Mi in the cytosol. Paroxetine Mi Glucuronide beta-glucuronidase, encoded by 754091.3.1964_56.peg.
- 2 H2O + pitavastatin-glucuronide → 2 D-glucuronate + 2 H+ + pitavastatin in the cytosol. pitavastatin-glucuronide beta-glucuronidase, encoded by 754091.3.1964_56.peg.
- H2O + pravastatin glucuronide → D-glucuronate + pravastatin in the cytosol. pravastatin glucuronide beta-glucuronidase, encoded by 754091.3.1964_56.peg.
- H2O + Lactam N-Glucuronide Of R406 → D-glucuronate + H+ + R406 in the cytosol. Lactam N-Glucuronide Of R406 beta-glucuronidase, encoded by 754091.3.1964_56.peg.
- H2O + Glucuronide R529 → D-glucuronate + H+ + R529 in the cytosol. Glucuronide R529 beta-glucuronidase, encoded by 754091.3.1964_56.peg.
- H2O + regorafenib-N-ß-glucuronide → D-glucuronate + H+ + Regorafenib in the cytosol. Regorafenib-glucuronide beta-glucuronidase, encoded by 754091.3.1964_56.peg.
- H2O + Repaglinide Acyl-Beta-D-Glucuronide → D-glucuronate + H+ + Repaglinide in the cytosol. Repaglinide Acyl-Beta-D-Glucuronide beta-glucuronidase, encoded by 754091.3.1964_56.peg.
- H2O + SKF 104557 Carbamyl Glucuronide → CO2 + D-glucuronate + H+ + SKF 104557 (N-Despropyl Ropinirole) in the cytosol. SKF 104557 Carbamyl Glucuronide beta-glucuronidase, encoded by 754091.3.1964_56.peg.
- H2O + SKF 96990 Glucuronide → D-glucuronate + SKF 96990 in the cytosol. SKF 96990 Glucuronide beta-glucuronidase, encoded by 754091.3.1964_56.peg.
- H2O + SKF 89124 Glucuronide → D-glucuronate + Hydroxy Ropinirole in the cytosol. SKF 89124 Glucuronide beta-glucuronidase, encoded by 754091.3.1964_56.peg.
- 2 H2O + rosuvastatin-glucuronide → 2 D-glucuronate + 2 H+ + rosuvastatin in the cytosol. rosuvastatin-glucuronide beta-glucuronidase, encoded by 754091.3.1964_56.peg.
- R-6-Hydroxywarfarin Glucuronate + H2O → R-6-Hydroxywarfarin + D-glucuronate + 2 H+ in the cytosol. R-6-Hydroxywarfarin Glucuronate beta-glucuronidase, encoded by 754091.3.1964_56.peg.
- R-7-Hydroxy Warfarin Glucuronate + H2O → R-7-Hydroxywarfarin + D-glucuronate + 2 H+ in the cytosol. R-7-Hydroxy Warfarin Glucuronate beta-glucuronidase, encoded by 754091.3.1964_56.peg.
- R-8-Hydroxywarfarin Glucuronate + H2O → R-8-Hydroxywarfarin + D-glucuronate + 2 H+ in the cytosol. R-8-Hydroxywarfarin Glucuronate beta-glucuronidase, encoded by 754091.3.1964_56.peg.
- H2O + SCH 488128 → Ezetimibe + D-glucuronate in the cytosol. SCH 488128 beta-glucuronidase, encoded by 754091.3.1964_56.peg.
- H2O + SCH 57871 Glucuronide → D-glucuronate + SCH 57871 in the cytosol. SCH 57871 Glucuronide beta-glucuronidase, encoded by 754091.3.1964_56.peg.
- 2-Demethylmenaquinol 8 [cytosol] + selenate [periplasm] → 2-Demethylmenaquinone 8 [cytosol] + H2O [periplasm] + selenite [periplasm]. Selenate reductase (2-demethylmenaquinone), periplasmatic, no gene assigned.
- Menaquinol 8 [cytosol] + selenate [periplasm] → H2O [periplasm] + Menaquinone 8 [cytosol] + selenite [periplasm]. Selenate reductase (Menaquinol), periplasmatic, no gene assigned.
- H2O + Nw 1689 Acyl Glucuronide → D-glucuronate + H+ + Nw 1689 (N-Dealkylated Safinamide) in the cytosol. Nw 1689 Acyl Glucuronide beta-glucuronidase, encoded by 754091.3.1964_56.peg.
- H2O + Sulfathiazole Glucuronide → D-glucuronate + Sulfathiazole in the cytosol. Sulfathiazole Glucuronide beta-glucuronidase, encoded by 754091.3.1964_56.peg.
- H2O + simvastatin-acyl-glucuronide → D-glucuronate + H+ + simvastatin dihydroxy acid form in the cytosol. simvastatin-acyl-glucuronide beta-glucuronidase, encoded by 754091.3.1964_56.peg.
- H2O + 2-Sulfamoylacetylphenol Glucuronide → D-glucuronate + H+ + 2-Sulfamoylacetylphenol in the cytosol. 2-Sulfamoylacetylphenol Glucuronide beta-glucuronidase, encoded by 754091.3.1964_56.peg.
- H2O + SN38 glucuronide → D-glucuronate + H+ + SN-38 in the cytosol. SN38 glucuronide beta-glucuronidase, encoded by 754091.3.1964_56.peg.
- H2O + Sulfinpyrazone Glucuronide → D-glucuronate + Sulfinpyrazone in the cytosol. Sulfinpyrazone Glucuronide beta-glucuronidase, encoded by 754091.3.1964_56.peg.
- H2O + Sulfinpyrazone Sulfone Glucuronide → D-glucuronate + Sulfinpyrazone Sulfone in the cytosol. Sulfinpyrazone Sulfone Glucuronide beta-glucuronidase, encoded by 754091.3.1964_56.peg.
- H2O + Sitagliptin M3 (Ether Glucuronide Conjugate Of A Hydroxylated Derivative) → D-glucuronate + Sitagliptin in the cytosol. Sitagliptin M3 (Ether Glucuronide Conjugate Of A Hydroxylated Derivative) beta-glucuronidase, encoded by 754091.3.1964_56.peg.
- H2O + H+ + Sitagliptin M4 (N-Carbomyl Glucuronide Conjugate) → CO2 + D-glucuronate + Sitagliptin in the cytosol. Sitagliptin M4 (N-Carbomyl Glucuronide Conjugate) beta-glucuronidase, encoded by 754091.3.1964_56.peg.
- S-4-Hydroxywarfarin Glucuronate + H2O → S-4-Hydroxywarfarin + D-glucuronate + 2 H+ in the cytosol. S-4-Hydroxywarfarin Glucuronate beta-glucuronidase, encoded by 754091.3.1964_56.peg.
- S-6-Hydroxywarfarin Glucuronate + H2O → S-6-Hydroxywarfarin + D-glucuronate + 2 H+ in the cytosol. S-6-Hydroxywarfarin Glucuronate beta-glucuronidase, encoded by 754091.3.1964_56.peg.
- H2O + N-(2-Methyl-3-Chlorophenyl)-Anthranilic Acid → D-glucuronate + H+ + Tolfenamic Acid in the cytosol. N-(2-Methyl-3-Chlorophenyl)-Anthranilic Acid beta-glucuronidase, encoded by 754091.3.1964_56.peg.
- H2O + Troglitazone Glucuronide → D-glucuronate + Troglitazone in the cytosol. Troglitazone Glucuronide beta-glucuronidase, encoded by 754091.3.1964_56.peg.
- 2 H+ [periplasm] + NADH [cytosol] + NADP+ [cytosol] → 2 H+ [cytosol] + NAD+ [cytosol] + NADPH [cytosol]. NAD(P) transhydrogenase, periplasmatic (EC 1.6.1.1), no gene assigned.
- H2O + N-(2-Hydroxymethyl-3-Chlorophenyl)-Anthranilic Acid → D-glucuronate + H+ + Tolfenamic Acid 2 in the cytosol. N-(2-Hydroxymethyl-3-Chlorophenyl)-Anthranilic Acid beta-glucuronidase, encoded by 754091.3.1964_56.peg.
- H2O + N-(2-Hydroxymethyl-3-Chloro-4-Hydroxyphenyl)-Anthranilic Acid → D-glucuronate + H+ + Tolfenamic Acid 2A in the cytosol. N-(2-Hydroxymethyl-3-Chloro-4-Hydroxyphenyl)-Anthranilic Acid beta-glucuronidase, encoded by 754091.3.1964_56.peg.
- H2O + N-(2-Formyl-3-Chlorophenyl) Anthranilic Acid → D-glucuronate + H+ + Tolfenamic Acid 3 in the cytosol. N-(2-Formyl-3-Chlorophenyl) Anthranilic Acid beta-glucuronidase, encoded by 754091.3.1964_56.peg.
- H2O + Tolfenamic Acid M4A → D-glucuronate + H+ + Tolfenamic Acid 1A in the cytosol. Tolfenamic Acid M4A beta-glucuronidase, encoded by 754091.3.1964_56.peg.
- H2O + N-(2-Methyl-3- Chloro-4-Hydroxyphenyl)-Anthranilic Acid → D-glucuronate + H+ + Tolfenamic Acid 1A in the cytosol. N-(2-Methyl-3- Chloro-4-Hydroxyphenyl)-Anthranilic Acid beta-glucuronidase, encoded by 754091.3.1964_56.peg.
- H2O + Tolfenamic Acid M5A → D-glucuronate + Tolfenamic Acid 1B in the cytosol. Tolfenamic Acid M5A beta-glucuronidase, encoded by 754091.3.1964_56.peg.
- H2O + Tolfenamic Acid M5B → D-glucuronate + N-(2-Methyl-3-Chloro-5-Hydroxyphenyl)-Anthranilic Acid in the cytosol. Tolfenamic Acid M5B beta-glucuronidase, encoded by 754091.3.1964_56.peg.
- H2O + N-(2-Methyl-3-Chloro-5-Hydroxyphenyl)-Anthranilic Acid → D-glucuronate + H+ + Tolfenamic Acid 1B in the cytosol. N-(2-Methyl-3-Chloro-5-Hydroxyphenyl)-Anthranilic Acid beta-glucuronidase, encoded by 754091.3.1964_56.peg.
- H2O + N-(2-Carboxy-3-Chlorophenyl)-Anthranilic Acid → D-glucuronate + H+ + Tolfenamic Acid 4 in the cytosol. N-(2-Carboxy-3-Chlorophenyl)-Anthranilic Acid beta-glucuronidase, encoded by 754091.3.1964_56.peg.
- H2O + N-(2-Methyl-3-Chloro-4-Metoxyphenyl)-Anthranilic Acid → D-glucuronate + H+ + Tolfenamic Acid 1X in the cytosol. N-(2-Methyl-3-Chloro-4-Metoxyphenyl)-Anthranilic Acid beta-glucuronidase, encoded by 754091.3.1964_56.peg.
- H2O + Telmisartan Glucuronide → D-glucuronate + H+ + Telmisartan in the cytosol. Telmisartan Glucuronide beta-glucuronidase, encoded by 754091.3.1964_56.peg.
- H2O + Tolcapone N-Acetyl Amino Glucuronide → D-glucuronate + Tolcapone N-Acetyl Amino Metabolite in the cytosol. Tolcapone N-Acetyl Amino Glucuronide beta-glucuronidase, encoded by 754091.3.1964_56.peg.
- H2O + Tolcapone Amine Glucuronide → D-glucuronate + Tolcapone Amine Derivative in the cytosol. Tolcapone Amine Glucuronide beta-glucuronidase, encoded by 754091.3.1964_56.peg.
- H2O + Tolcapone 3-Beta-D-Glucuronide → D-glucuronate + Tolcapone in the cytosol. Tolcapone 3-Beta-D-Glucuronide beta-glucuronidase, encoded by 754091.3.1964_56.peg.
- H2O + Tempol 1-O-Glucuronide And 4-O-Glucoside → D-glucuronate + H+ + Tempol 4-O-Glucoside in the cytosol. Tempol 1-O-Glucuronide And 4-O-Glucoside beta-glucuronidase, encoded by 754091.3.1964_56.peg.
- H2O + Tempol 4-O-Glucuronide → D-glucuronate + H+ + Tempol Hydroxylamine in the cytosol. Tempol 4-O-Glucuronide beta-glucuronidase, encoded by 754091.3.1964_56.peg.
- H2O + thiomethyl-sulphoxide-acetaminophen-glucuronide → D-glucuronate + thiomethyl-sulphoxide-conjugate-acetaminophen in the cytosol. thiomethyl-sulphoxide-acetaminophen-glucuronide beta-glucuronidase, encoded by 754091.3.1964_56.peg.
- 2 S-Adenosyl-L-homocysteine + Eltrombopag M3 (Glucuronide Conjugate) + 4 H+ + 2 NADH → 2 S-Adenosyl-L-methionine + D-glucuronate + 2 NAD+ + Sb-611855 (Intermediate Of M3) in the cytosol. Eltrombopag M3 (Glucuronide Conjugate) beta-glucuronidase, encoded by 754091.3.1964_56.peg.
- S-Adenosyl-L-methionine + glucuronide-conjugate of 3-methoxy-acetaminophen + H2O → 3-methoxy-acetaminophen + S-Adenosyl-L-homocysteine + D-glucuronate + H+ in the cytosol. glucuronide-conjugate of 3-methoxy-acetaminophen beta-glucuronidase, encoded by 754091.3.1964_56.peg.

Genes: 754091.3.1964_56.peg, 754091.3.1107_36.peg, 754091.3.2644_36.peg